Biosynthesis of siderophore group nonribosomal peptides in Geodermatophilus obscurus (strain ATCC 25078 / DSM 43160 / JCM 3152 / G-20)
Subsystem of Path2Models BMID000000141838, a genome-scale metabolic model of Geodermatophilus obscurus (strain ATCC 25078 / DSM 43160 / JCM 3152 / G-20). It holds 1 reaction and 2 genes.
The model assigns no subsystems; reactions are grouped by the KEGG pathway of their KEGG reaction, so a group may be only a fragment of its pathway. Arrows are two-way because the pipeline did not curate directions.

1. chorismate hydroxymutase, EC 5.4.4.2, 5.4.99.6
   chorismate(2-) <-> isochorismate(2-)  (intracellular)
   Genes: Gobs_4561 or MetaCyc_GI00_4617_MONOMER
   KEGG R01717

Genes: Gobs_4561, MetaCyc_GI00_4617_MONOMER